Path2Models BMID000000140617: Nicotinate and nicotinamide metabolism
Organism: Mycoplasma bovis (strain Hubei-1)
17 reactions and 10 genes.
The model assigns no subsystems; reactions are grouped by the KEGG pathway of their KEGG reaction, so a group may be only a fragment of its pathway. Arrows are two-way because the pipeline did not curate directions.

1. NADP+ 2'-phosphohydrolase (MNXR3767_i), EC 3.1.3.-
   H2O + NADP(+) <-> NAD(+) + phosphate  (intracellular)
   KEGG R00118

2. deamido-NAD+:ammonia ligase (AMP-forming) (MNXR3769_i), EC 6.3.1.5, 6.3.5.1
   H(+) + diphosphate(3-) + AMP + NAD(+) <-> NH4(+) + ATP + deamido-NAD(2-)  (intracellular)
   Genes: MMB_0711 or MetaCyc_GHJX_739_MONOMER
   KEGG R00189

3. ATP:nicotinamide-nucleotide adenylyltransferase (MNXR3836_i), EC 2.7.7.1, 2.7.7.18
   H(+) + nicotinate beta-D-ribonucleotide + ATP <-> diphosphate(3-) + deamido-NAD(2-)  (intracellular)
   Genes: MMB_0076 or MetaCyc_GHJX_81_MONOMER
   KEGG R03005

4. Deamido-NAD+:L-glutamine amido-ligase (AMP-forming) (MNXR33034_i), EC 6.3.1.5, 6.3.5.1
   H2O + ATP + deamido-NAD(2-) + L-glutamine zwitterion <-> H(+) + diphosphate(3-) + AMP + NAD(+) + L-glutamate  (intracellular)
   Genes: MMB_0711 or MetaCyc_GHJX_739_MONOMER
   KEGG R00257

5. ATP:nicotinamide-nucleotide adenylyltransferase (MNXR3827_i), EC 2.7.7.1, 2.7.7.18
   H(+) + ATP + beta-nicotinamide D-ribonucleotide <-> diphosphate(3-) + NAD(+)  (intracellular)
   Genes: MMB_0076
   KEGG R00137

6. NAD nucleosidase, mitochondrial (MNXR3760_i), EC 3.2.2.5, 3.2.2.6, 3.5.1.-
   H2O + NAD(+) <-> H(+) + nicotinamide + ADP-D-ribose  (intracellular)
   KEGG R00102

7. N-Ribosylnicotinamide:orthophosphate ribosyltransferase (MNXR4360_i), EC 2.4.2.1
   H(+) + nicotinamide + alpha-D-ribose 1-phosphate(2-) <-> beta-nicotinamide D-riboside + phosphate  (intracellular)
   Genes: MMB_0346 or MMB_0550
   KEGG R02294

8. Nicotinamide ribonucleotide phosphohydrolase (MNXR15016_i), EC 3.1.3.5
   H2O + beta-nicotinamide D-ribonucleotide <-> beta-nicotinamide D-riboside + phosphate  (intracellular)
   Genes: MetaCyc_GHJX_662_MONOMER
   KEGG R02323

9. Nicotinamide amidohydrolase (MNXR3835_i), EC 3.5.1.19
   H2O + nicotinamide <-> NH4(+) + nicotinate  (intracellular)
   Genes: MetaCyc_GHJX_796_MONOMER
   KEGG R01268

10. Nicotinate D-ribonucleoside:orthophosphate ribosyltransferase (MNXR3856_i), EC 2.4.2.1
   H(+) + nicotinate + alpha-D-ribose 1-phosphate(2-) <-> beta-D-ribosylnicotinate + phosphate  (intracellular)
   Genes: MMB_0346 or MMB_0550
   KEGG R02295

11. Nicotinate D-ribonucleotide:diphosphate phosphoribosyltransferase (MNXR55749_i), EC 2.4.2.11
   H(+) + nicotinate + 5-phosphoribosyl diphosphate <-> diphosphate(3-) + nicotinate beta-D-ribonucleotide  (intracellular)
   Genes: MMB_0629 or MetaCyc_GHJX_654_MONOMER
   KEGG R01724

12. Nicotinate-nucleotide:pyrophosphate phosphoribosyltransferase (carboxylating) (MNXR55770_i), EC 2.4.2.19
   2 H(+) + 5-phosphoribosyl diphosphate + quinolinate(2-) <-> diphosphate(3-) + CO(2) + nicotinate beta-D-ribonucleotide  (intracellular)
   KEGG R03348

13. Nicotinamide-D-ribonucleotide amidohydrolase (MNXR3828_i), EC 3.5.1.42
   H2O + beta-nicotinamide D-ribonucleotide <-> NH4(+) + nicotinate beta-D-ribonucleotide  (intracellular)
   KEGG R02322

14. Nicotinamide D-ribonucleotide phosphoribohydrolase (MNXR55768_i), EC 3.2.2.14
   H2O + beta-nicotinamide D-ribonucleotide <-> H(+) + nicotinamide + D-ribose 5-phosphate  (intracellular)
   KEGG R01270

15. NAD+ phosphohydrolase (MNXR3745_i), EC 3.6.1.22, 3.6.1.9, 6.5.1.2
   H2O + NAD(+) <-> 2 H(+) + AMP + beta-nicotinamide D-ribonucleotide  (intracellular)
   Genes: MetaCyc_GHJX_662_MONOMER
   KEGG R00103

16. L-aspartate:oxygen oxidoreductase (MNXR55085_i), EC 1.4.3.16
   H(+) + hydrogen peroxide + Iminoaspartate <-> dioxygen + L-aspartate(1-)  (intracellular)
   KEGG R00481

17. glycerone phosphate:iminosuccinate alkyltransferase (cyclizing) (MNXR55871_i), EC 2.5.1.72
   Iminoaspartate + glycerone phosphate <-> 2 H2O + quinolinate(2-) + phosphate  (intracellular)
   KEGG R04292

Genes: MMB_0346, MMB_0550, MMB_0076, MetaCyc_GHJX_81_MONOMER, MMB_0711, MetaCyc_GHJX_739_MONOMER, MMB_0629, MetaCyc_GHJX_654_MONOMER, MetaCyc_GHJX_796_MONOMER, MetaCyc_GHJX_662_MONOMER